626929.0 (lanl/friendlyNets): 6-hydroxymethyl-dihydropterin diphosphate biosynthesis II (Methanocaldococcus)
Organism: Bacteroides clarus
3 reactions.
The model file names no subsystems; reactions are grouped by the subsystem or pathway that their identifiers have in BiGG, VMH, KEGG or MetaCyc, so a group may be only a fragment of its pathway.

reaction | equation | compartment | EC | gene rule | PMID
GTP cyclohydrolase IV | H2O + GTP -> PPi + Formate + 2 H+ + (4R)-4-[(S)-(2-amino-4-oxo-3,4,7,8-tetrahydropteridin-6-yl)(hydroxy)methyl]-1,3,2-dioxaphospholan-2-olate 2-oxide | cytosol | 3.5.4.39 | - | -
7,8-dihydroneopterin 2',3'-cyclic phosphate 2'-phosphodiesterase | (4R)-4-[(S)-(2-amino-4-oxo-3,4,7,8-tetrahydropteridin-6-yl)(hydroxy)methyl]-1,3,2-dioxaphospholan-2-olate 2-oxide + H2O -> (1S,2R)-1-(2-amino-4-oxo-3,4,7,8-tetrahydropteridin-6-yl)-1,3-dihydroxypropan-2-yl phosphate + H+ | cytosol | - | - | -
RXN-12358 | H2O + (1S,2R)-1-(2-amino-4-oxo-3,4,7,8-tetrahydropteridin-6-yl)-1,3-dihydroxypropan-2-yl phosphate -> Phosphate + Dihydroneopterin | cytosol | 3.6.1.- | - | -